One subsystem of AGORA2 Salmonella enterica subsp enterica serovar Typhimurium str STm1, a genome-scale metabolic model of Salmonella enterica subsp enterica serovar Typhimurium str STm1, version 2.01: 23 reactions and 22 genes.

- 2 ATP + L-glutamine + H2O + Bicarbonate => 2 ADP + Carbamoyl phosphate + L-glutamate + 2 H+ + phosphate in the cytosol. Carbamoyl-Phosphate Synthase (Glutamine-Hydrolysing) (EC 6.3.5.5), encoded by 1218143.3.73_4.peg or 1218143.3.74_1.peg.
- L-aspartate + Carbamoyl phosphate => N-Carbamoyl-L-aspartate + H+ + phosphate in the cytosol. aspartate carbamoyltransferase (EC 2.1.3.2), encoded by 1218143.3.4547_5.peg.
- (S)-dihydroorotate + H2O <=> N-Carbamoyl-L-aspartate + H+ in the cytosol. Dihydroorotase (EC 3.5.2.3), encoded by 1218143.3.1170_6.peg.
- ATP + L-glutamine + H2O + UTP => ADP + CTP + L-glutamate + 2 H+ + phosphate in the cytosol. CTP Synthase (Glutamine) (EC 6.3.4.2), encoded by 1218143.3.2989_19.peg.
- (S)-dihydroorotate + Ubiquinone-8 => Orotate + Ubiquinol-8 in the cytosol. dihydoorotic acid dehydrogenase (quinone8) (EC 1.3.5.2), encoded by 1218143.3.1063_12.peg.
- Orotate + 5-Phospho-alpha-D-ribose 1-diphosphate => Orotidine 5-phosphate + Diphosphate in the cytosol. Orotidine-5-phosphate pyrophosphate phosphoribosyltransferase (EC 2.4.2.10), encoded by 1218143.3.3811_13.peg.
- H+ + Orotidine 5-phosphate => CO2 + UMP in the cytosol. Orotidine-5-Phosphate Decarboxylase (EC 4.1.1.23), encoded by 1218143.3.1748_14.peg.
- (S)-dihydroorotate + Menaquinone 8 => Menaquinol 8 + Orotate in the cytosol. dihydroorotic acid (menaquinone-8) (EC 1.3.5.2), encoded by 1218143.3.1063_12.peg.
- ATP + Uridine => ADP + H+ + UMP in the cytosol. Uridine Kinase (ATP:Uridine) (EC 2.7.1.213, 2.7.1.48), encoded by B571_RS47510 or WP_000132082.1 or (B571_RS39665 or WP_000806780.1).
- Cytidine + dCTP => CMP + dCDP + H+ in the cytosol. cytidine kinase (dCTP:Cytidine) (EC 2.7.1.48), encoded by B571_RS47510 or (B571_RS39665 or WP_000806780.1).
- Cytidine + dUTP => CMP + dUDP + H+ in the cytosol. cytidine kinase (dUTP:Cytidine) (EC 2.7.1.48), encoded by B571_RS47510 or (WP_000806780.1 or B571_RS39665).
- Cytidine + dATP => CMP + dADP + H+ in the cytosol. cytidine kinase (dATP:Cytidine) (EC 2.7.1.48), encoded by B571_RS47510 or (WP_000806780.1 or B571_RS39665).
- Cytidine + dGTP => CMP + dGDP + H+ in the cytosol. cytidine kinase (dGTP:Cytidine) (EC 2.7.1.48), encoded by B571_RS47510 or (B571_RS39665 or WP_000806780.1).
- Cytidine + dTTP => CMP + dTDP + H+ in the cytosol. cytidine kinase (dTTP:Cytidine) (EC 2.7.1.48), encoded by B571_RS47510 or (WP_000806780.1 or B571_RS39665).
- GTP + Uridine => GDP + H+ + UMP in the cytosol. uridine kinase (GTP:Uridine) (EC 2.7.1.48), encoded by B571_RS47510 or WP_000132082.1 or (B571_RS39665 or WP_000806780.1).
- ITP(3-) + Uridine => H+ + IDP(3-) + UMP in the cytosol. uridine kinase (ITP:Uridine) (EC 2.7.1.48), encoded by B571_RS47510 or WP_000132082.1 or (WP_000806780.1 or B571_RS39665).
- Uridine + UTP => H+ + UDP + UMP in the cytosol. uridine kinase (UTP:Uridine) (EC 2.7.1.48), encoded by B571_RS47510 or (WP_000806780.1 or B571_RS39665).
- dCTP + Uridine => dCDP + H+ + UMP in the cytosol. uridine kinase (dCTP:Uridine) (EC 2.7.1.48), encoded by B571_RS47510 or (WP_000806780.1 or B571_RS39665).
- dUTP + Uridine => dUDP + H+ + UMP in the cytosol. uridine kinase (dUTP:Uridine) (EC 2.7.1.48), encoded by B571_RS47510 or (WP_000806780.1 or B571_RS39665).
- dATP + Uridine => dADP + H+ + UMP in the cytosol. uridine kinase (dATP:Uridine) (EC 2.7.1.48), encoded by B571_RS47510 or (WP_000806780.1 or B571_RS39665).
- dGTP + Uridine => dGDP + H+ + UMP in the cytosol. uridine kinase (dGTP:Uridine) (EC 2.7.1.48), encoded by B571_RS47510 or (WP_000806780.1 or B571_RS39665).
- dTTP + Uridine => dTDP + H+ + UMP in the cytosol. uridine kinase (dTTP:Uridine) (EC 2.7.1.48), encoded by B571_RS47510 or (WP_000806780.1 or B571_RS39665).
- alpha-D-Ribose 5-phosphate + uracil <=> H2O + Pseudouridine 5-phosphate in the cytosol. yUMP synthetase (EC 4.2.1.70), encoded by (B571_RS36775 and B571_RS30815) or ((B571_RS32390 or WP_000846319.1) and B571_RS47045 and B571_RS44165 and (WP_000079130.1 or B571_RS49965) and B571_RS45310 and B571_RS39385).

Genes: 1218143.3.4547_5.peg, 1218143.3.73_4.peg, 1218143.3.74_1.peg, 1218143.3.2989_19.peg, 1218143.3.1063_12.peg, 1218143.3.1170_6.peg, 1218143.3.1748_14.peg, 1218143.3.3811_13.peg, B571_RS47510, WP_000132082.1, B571_RS39665, WP_000806780.1, B571_RS36775, B571_RS30815, B571_RS32390, WP_000846319.1, B571_RS47045, B571_RS44165, WP_000079130.1, B571_RS49965, B571_RS45310, B571_RS39385

Subsystem: Pyrimidine synthesis